Inorganic Ion Transport and Metabolism in an organism or community that the file does not name
Subsystem of 139 (SBRG/bigg_models), a genome-scale metabolic model of an organism or community that the file does not name. It holds 126 reactions and 73 genes.

reaction | equation | compartment | EC | gene rule | PMID
Silver transport out via proton antiport | H+ [extracellular] + silver [cytosol] => silver [extracellular] + H+ [cytosol] | several | - | ECO111_0599 and ECO111_0600 and ECO111_0601 and ECO111_0602 | -
Aerobactin reductase | 2 Aerobactin + FADH2 => FAD + 2 Fe2+ + 2 aerobactin minus Fe3 + 2 H+ | cytosol | - | - | -
Aerobactin secretion (to periplasm) | aerobactin minus Fe3 [cytosol] + H+ [periplasm] => aerobactin minus Fe3 [periplasm] + H+ [cytosol] | several | - | - | -
Iron (Fe+2) transport out via proton antiport (periplasm) | H+ [periplasm] + Fe2+ [cytosol] => Fe2+ [periplasm] + H+ [cytosol] | several | - | ECO111_4738 | -
Iron (II) transport via ABC system (periplasm) | H2O [cytosol] + ATP [cytosol] + Fe2+ [periplasm] => ADP [cytosol] + Fe2+ [cytosol] + H+ [cytosol] + Phosphate [cytosol] | several | - | ECO111_4218 | -
Iron (II) transport in via proton symport (periplasm) | Fe2+ [periplasm] + H+ [periplasm] => Fe2+ [cytosol] + H+ [cytosol] | several | - | ECO111_3128 | -
Iron (+2) transport in via permease (no H+) | Fe2+ [periplasm] => Fe2+ [cytosol] | several | - | ECO111_3863 | -
Ferroxidase | O2 + 4 Fe2+ + 4 H+ => 2 H2O + 4 Fe3+ | periplasm | 1.16.3.1 | ECO111_0124 | -
Iron (III) transport via ABC system (periplasm to cytoplasm) | Fe3+ [periplasm] + H2O [cytosol] + ATP [cytosol] => H+ [cytosol] + ADP [cytosol] + Phosphate [cytosol] + Fe3+ [cytosol] | several | 3.6.3.30 | - | -
Aerobactin reductase | Reduced FMN + 2 Aerobactin => FMN + 2 Fe2+ + 2 H+ + 2 aerobactin minus Fe3 | cytosol | - | - | -
Aerobactin reductase | 2 Aerobactin + Reduced riboflavin => 2 Fe2+ + 2 H+ + Riboflavin + 2 aerobactin minus Fe3 | cytosol | - | - | -
Aerobactin Fe-loading reaction (spontaneous) | Fe3+ + aerobactin minus Fe3 => Aerobactin | extracellular | - | none (spontaneous) | -
Calcium (Ca+2) transport out via proton antiport (periplasm) | Calcium [cytosol] + H+ [periplasm] => H+ [cytosol] + Calcium [periplasm] | several | - | ECO111_1548 | -
Calcium / sodium antiporter (1:1) | Calcium [cytosol] + Sodium [periplasm] <=> Sodium [cytosol] + Calcium [periplasm] | several | - | ECO111_4021 | -
Chloride transport out via proton antiport (2:1) (periplasm) | H+ [cytosol] + 2 Chloride [periplasm] => 2 Chloride [cytosol] + H+ [periplasm] | several | - | ECO111_0157 or ECO111_2060 | -
Coprogen(Fe(III)) reductase | 2 coprogen + FADH2 => 2 H+ + 2 coprogen unloaded (no Fe(III)) + 2 Fe2+ + FAD | cytosol | - | - | -
Coprogen unloaded secretion | H+ [periplasm] + coprogen unloaded (no Fe(III)) [cytosol] => H+ [cytosol] + coprogen unloaded (no Fe(III)) [periplasm] | several | - | - | -
Coprogen unloaded secretion (extracellular) | H+ [periplasm] + coprogen unloaded (no Fe(III)) [periplasm] => H+ [cytosol] + coprogen unloaded (no Fe(III)) [extracellular] | several | - | - | -
Coprogen Fe-loading reaction (spontaneaous) | coprogen unloaded (no Fe(III)) + Fe3+ => coprogen | extracellular | - | none (spontaneous) | -
Coprogen(Fe(III)) reductase | 2 coprogen + Reduced FMN => 2 H+ + 2 coprogen unloaded (no Fe(III)) + 2 Fe2+ + FMN | cytosol | - | - | -
Coprogen(Fe(III)) reductase | Reduced riboflavin + 2 coprogen => 2 H+ + 2 coprogen unloaded (no Fe(III)) + Riboflavin + 2 Fe2+ | cytosol | - | - | -
Copper (Cu +1) ABC transporter (periplasm) | ATP [cytosol] + Cu+ [cytosol] + H2O [cytosol] => ADP [cytosol] + H+ [cytosol] + Phosphate [cytosol] + Cu+ [periplasm] | several | 3.6.3.54 | ECO111_0519 | -
Cuprous Oxidase (Cu+1) | 4 Cu+ + O2 + 4 H+ => 2 H2O + 4 Cu2+ | periplasm | 1.16.3 | ECO111_0124 | -
Copper transport in via permease (no H+) | Cu2+ [periplasm] => Cu2+ [cytosol] | several | - | ECO111_3863 | -
Copper (Cu+2) ABC transporter (periplasm) | H2O [cytosol] + ATP [cytosol] + Cu2+ [cytosol] => ADP [cytosol] + Phosphate [cytosol] + H+ [cytosol] + Cu2+ [periplasm] | several | 3.6.3, 3.6.3.4 | ECO111_4277 | -
Cyanide sulfurtransferase (periplasmic) | Thiosulfate + Hydrogen cyanide => Sulfite + Thiocyanate + H+ | periplasm | 2.8.1.1 | ECO111_1691 | -
FMNH2-dependent monooxygenase | Reduced FMN + Isethionic acid + O2 => FMN + Glycolaldehyde + Sulfite + H+ + H2O | cytosol | 1.14.14.5 | ECO111_1003 | -
FMNH2-dependent monooxygenase (methanesulfonate) | Reduced FMN + methanesulfonate + O2 => Formaldehyde + H2O + Sulfite + FMN + H+ | cytosol | 1.14.14.34, 1.14.14.5, 1.14.14. | ECO111_1003 | -
FMNH2-dependent monooxygenase (ethanesulfonate) | Reduced FMN + ethanesulfonate + O2 => H+ + Sulfite + FMN + H2O + Acetaldehyde | cytosol | - | ECO111_1003 | -
FMNH2-dependent monooxygenase (butanesulfonate) | Reduced FMN + O2 + butanesulfonate => H+ + FMN + H2O + Sulfite + Butanal | cytosol | 1.14.14.5 | ECO111_1003 | -
FMNH2-dependent monooxygenase (sulfoacetate) | Reduced FMN + O2 + sulfoacetate => FMN + Sulfite + H+ + H2O + Glyoxylate | cytosol | - | ECO111_1003 | -
Ferric 2,3-dihydroxybenzoylserine transport via ABC system (periplasm) | ferric 2,3-dihydroxybenzoylserine [periplasm] + ATP [cytosol] + H2O [cytosol] => H+ [cytosol] + ferric 2,3-dihydroxybenzoylserine [cytosol] + Phosphate [cytosol] + ADP [cytosol] | several | - | ECO111_0622 and ECO111_0618 and ECO111_0620 and ECO111_0619 | -
Release of Fe(III) from ferric 2,3-dihydroxybenzoylserine | ferric 2,3-dihydroxybenzoylserine => Fe3+ + 2,3-dihydroxybenzoylserine | cytosol | - | - | -
Ferric-dicitrate transport via ABC system (periplasm) | ATP [cytosol] + Fe(III)hydroxamate [periplasm] + H2O [cytosol] => ADP [cytosol] + H+ [cytosol] + Fe(III)hydroxamate [cytosol] + Phosphate [cytosol] | several | - | ECO111_0155 and ECO111_0153 and ECO111_0154 | -
Fe(III)hydroxamate reductase | 2 Fe(III)hydroxamate + FADH2 => 2 H+ + 2 Fe(III)hydoxamate, unloaded + 2 Fe2+ + FAD | cytosol | - | - | -
Fe(III)hydroxamate unloaded secretion | H+ [periplasm] + Fe(III)hydoxamate, unloaded [cytosol] => H+ [cytosol] + Fe(III)hydoxamate, unloaded [periplasm] | several | - | - | -
Fe(III)hydroxamate unloaded secretion (extracellular) | H+ [periplasm] + Fe(III)hydoxamate, unloaded [periplasm] => H+ [cytosol] + Fe(III)hydoxamate, unloaded [extracellular] | several | - | - | -
Fe(III) hydroxamate Fe-loading reaction (spontaneaous) | Fe3+ + Fe(III)hydoxamate, unloaded => Fe(III)hydroxamate | extracellular | - | none (spontaneous) | -
Fe(III)hydroxamate reductase | Reduced FMN + 2 Fe(III)hydroxamate => 2 H+ + FMN + 2 Fe2+ + 2 Fe(III)hydoxamate, unloaded | cytosol | - | - | -
Fe(III)hydroxamate reductase | 2 Fe(III)hydroxamate + Reduced riboflavin => 2 H+ + 2 Fe(III)hydoxamate, unloaded + Riboflavin + 2 Fe2+ | cytosol | - | - | -
Ferrichrome transport via ABC system (periplasm) | Ferrichrome [periplasm] + H2O [cytosol] + ATP [cytosol] => ADP [cytosol] + Ferrichrome [cytosol] + H+ [cytosol] + Phosphate [cytosol] | several | 3.6.3.34 | ECO111_0155 and ECO111_0153 and ECO111_0154 | -
Ferrichrome reductase | 2 Ferrichrome + FADH2 => 2 Fe2+ + 2 Ferrichrome minus Fe(III) + 2 H+ + FAD | cytosol | - | - | -
Ferrichrome (minus Fe) secretion (to periplasm) | Ferrichrome minus Fe(III) [cytosol] + H+ [periplasm] => Ferrichrome minus Fe(III) [periplasm] + H+ [cytosol] | several | - | - | -
Ferrichrome (minus Fe) secretion (to extracellular) | Ferrichrome minus Fe(III) [periplasm] + H+ [periplasm] => H+ [cytosol] + Ferrichrome minus Fe(III) [extracellular] | several | - | - | -
Ferrichrome Fe(III)-loading reaction (spontaneous) | Fe3+ + Ferrichrome minus Fe(III) => Ferrichrome | extracellular | - | none (spontaneous) | -
Ferrichrome reductase | 2 Ferrichrome + Reduced FMN => 2 H+ + 2 Fe2+ + 2 Ferrichrome minus Fe(III) + FMN | cytosol | - | - | -
Ferrichrome reductase | Reduced riboflavin + 2 Ferrichrome => 2 Fe2+ + 2 Ferrichrome minus Fe(III) + 2 H+ + Riboflavin | cytosol | - | - | -
Fe-enterobactin transport via ABC system (periplasm) | Fe-enterobactin [periplasm] + ATP [cytosol] + H2O [cytosol] => ADP [cytosol] + H+ [cytosol] + Fe-enterobactin [cytosol] + Phosphate [cytosol] | several | 3.6.3.34 | ECO111_0622 and ECO111_0618 and ECO111_0620 and ECO111_0619 | -
Enterochelin Esterase (Fe containing) | Fe-enterobactin + 3 H2O => 3 H+ + 3 2,3-dihydroxybenzoylserine + Fe3+ | cytosol | - | ECO111_0614 | -
Fe-enterobactin reduction (Fe(III)-unloading) | FADH2 + 2 Fe-enterobactin => FAD + 2 Fe2+ + 2 Enterochelin + 2 H+ | cytosol | - | - | -
Enterochelin Esterase | Enterochelin + 3 H2O => 3 H+ + 3 2,3-dihydroxybenzoylserine | cytosol | 3.1.1 | ECO111_0614 | -
Glycosyl transferase | UDPglucose + Enterochelin => UDP + H+ + Enterobactin monoglycosylated | cytosol | - | ECO111_1272 | -
Glycosyl transferase | Enterobactin monoglycosylated + UDPglucose => Salmochelin-S4 + H+ + UDP | cytosol | - | ECO111_1272 | -
Enterobactin hydrolase | H2O + Enterochelin => 2-3-dihydroxybenzoylserine trimer | cytosol | - | iroD or ECO111_0614 | -
Fe-enterobactin reduction (Fe(III)-unloading) | Reduced FMN + 2 Fe-enterobactin => 2 H+ + 2 Enterochelin + FMN + 2 Fe2+ | cytosol | - | - | -
Fe-enterobactin reduction (Fe(III)-unloading) | Reduced riboflavin + 2 Fe-enterobactin => 2 H+ + 2 Enterochelin + Riboflavin + 2 Fe2+ | cytosol | - | - | -
Enterochelin transport (secretion periplasm) | H+ [periplasm] + Enterochelin [periplasm] => Enterochelin [extracellular] + H+ [cytosol] | several | - | ECO111_3858 | -
Enterobactin Fe(III) binding (spontaneous) | Fe3+ + Enterochelin => Fe-enterobactin | extracellular | - | none (spontaneous) | -
Ferroxamine transport via ABC system (periplasm) | ATP [cytosol] + H2O [cytosol] + ferroxamine [periplasm] => ADP [cytosol] + ferroxamine [cytosol] + H+ [cytosol] + Phosphate [cytosol] | several | - | ECO111_0155 and ECO111_0153 and ECO111_0154 | -
Ferroxamine reductase | 2 ferroxamine + FADH2 => FAD + 2 ferroxamine minus Fe(3) + 2 Fe2+ + 2 H+ | cytosol | - | ECO111_5228 | -
Ferroxamine (minus Fe3) secretion (to periplasm) | ferroxamine minus Fe(3) [cytosol] + H+ [periplasm] => H+ [cytosol] + ferroxamine minus Fe(3) [periplasm] | several | - | - | -
Ferroxamine (minus Fe3) secretion (to extracellular) | ferroxamine minus Fe(3) [periplasm] + H+ [periplasm] => H+ [cytosol] + ferroxamine minus Fe(3) [extracellular] | several | - | - | -
Ferroxamine Fe3-loading reaction (spontaneous) | Fe3+ + ferroxamine minus Fe(3) => ferroxamine | extracellular | - | none (spontaneous) | -
Ferroxamine reductase | Reduced FMN + 2 ferroxamine => 2 ferroxamine minus Fe(3) + FMN + 2 Fe2+ + 2 H+ | cytosol | - | ECO111_5228 | -
Ferroxamine reductase | 2 ferroxamine + Reduced riboflavin => 2 H+ + Riboflavin + 2 ferroxamine minus Fe(3) + 2 Fe2+ | cytosol | - | ECO111_5228 | -
Mercury (Hg+2) transport out via proton antiport (periplasm) | H+ [periplasm] + Hg2+ [cytosol] => H+ [cytosol] + Hg2+ [periplasm] | several | - | ECO111_4738 | -
Hydrogen sulfide oxidation | 2 O2 + Hydrogen sulfide => 2 H+ + Sulfate | cytosol | - | - | -
Mercury (Hg+2) ABC transporter (periplasm) | ATP [cytosol] + Hg2+ [cytosol] + H2O [cytosol] => ADP [cytosol] + Hg2+ [periplasm] + H+ [cytosol] + Phosphate [cytosol] | several | - | ECO111_4277 | -
Sodium proton antiporter (H:NA is 2) (periplasm) | Sodium [cytosol] + 2 H+ [periplasm] => 2 H+ [cytosol] + Sodium [periplasm] | several | - | ECO111_0017 | -
Magnesium (Mg+2) transport in/out via proton antiport (periplasm) | 2 H+ [cytosol] + magnesium [periplasm] <=> 2 H+ [periplasm] + magnesium [cytosol] | several | - | - | -
Magnesium (+2) transport in via diffusion | magnesium [periplasm] => magnesium [cytosol] | several | - | ECO111_4641 | -
Magnesium (Mg+2) ABC transporter (ubtake, periplasm) | ATP [cytosol] + H2O [cytosol] + magnesium [periplasm] => ADP [cytosol] + Phosphate [cytosol] + H+ [cytosol] + magnesium [cytosol] | several | 3.6.3.2 | ECO111_5127 | -
Molybdate transport via ABC system (periplasm) | ATP [cytosol] + Molybdate [periplasm] + H2O [cytosol] => ADP [cytosol] + Molybdate [cytosol] + Phosphate [cytosol] + H+ [cytosol] | several | 3.6.3.29 | (ECO111_0773 and ECO111_0774 and ECO111_0775) or (ECO111_3151 and ECO111_3153 and ECO111_3152 and ECO111_4740) or (ECO111_3151 and ECO111_3154 and ECO111_3153 and ECO111_3152) | -
Nitrious oxide transport (diffusion) | Nitrous oxide [periplasm] <=> Nitrous oxide [cytosol] | several | - | none (spontaneous) | -
Sodium proton antiporter (H:NA is 1.5) (periplasm) | 3 H+ [periplasm] + 2 Sodium [cytosol] => 2 Sodium [periplasm] + 3 H+ [cytosol] | several | - | ECO111_1515 | -
Sodium transport out via proton antiport (cytoplasm to periplasm) | H+ [periplasm] + Sodium [cytosol] => H+ [cytosol] + Sodium [periplasm] | several | - | ECO111_0910 or ECO111_1548 | -
Ammonia reversible transport (periplasm) | Ammonium [periplasm] <=> Ammonium [cytosol] | several | - | ECO111_0484 (can also be spontaneous) | -
NO transport (diffusion) | Nitric oxide [periplasm] <=> Nitric oxide [cytosol] | several | - | none (spontaneous) | -
O2 transport via diffusion (periplasm) | O2 [periplasm] <=> O2 [cytosol] | several | - | none (spontaneous) | -
Phosphate reversible transport via symport (periplasm) | H+ [periplasm] + Phosphate [periplasm] <=> H+ [cytosol] + Phosphate [cytosol] | several | - | pitB or ECO111_4301 | -
Phosphate transport via ABC system (uptake, periplasm) | ATP [cytosol] + Phosphate [periplasm] + H2O [cytosol] => ADP [cytosol] + H+ [cytosol] + 2 Phosphate [cytosol] | several | 3.6.3.27 | ECO111_4554 and ECO111_4553 and ECO111_4555 and ECO111_4556 | -
Selenate transport via proton symport (periplasm) | 2 H+ [periplasm] + Selenate [periplasm] => 2 H+ [cytosol] + Selenate [cytosol] | several | - | ECO111_3151 and ECO111_3154 and ECO111_3153 and ECO111_3152 | -
Selenite transport via proton symport (periplasm) | H+ [periplasm] + selenite [periplasm] => H+ [cytosol] + selenite [cytosol] | several | - | ECO111_3151 and ECO111_3154 and ECO111_3153 and ECO111_3152 | -
Selenate glutathione reductase | selenite + 2 H+ + 4 Reduced glutathione => Selenodiglutathione + 3 H2O + Oxidized glutathione | cytosol | - | - | -
Selenate glutathione reductase II | Selenodiglutathione + H+ + NADPH => NADP+ + Reduced glutathione + Glutathiolselenolate | cytosol | - | - | -
Selenate glutathione reductase III | Glutathiolselenolate + NADPH => NADP+ + Selenide + Reduced glutathione | cytosol | - | - | -
Arsenate reductase | arsenate + 2 Reduced glutathione => arsenite + H2O + Oxidized glutathione | cytosol | 1.20.4.1 | ECO111_4312 and ECO111_1341 | -
SO2 transport via diffusion (periplasm) | sulfur dioxide [periplasm] <=> sulfur dioxide [cytosol] | several | - | none (spontaneous) | -
Sulfate transport in via proton symport (periplasm to cytoplasm) | H+ [periplasm] + Sulfate [periplasm] => Sulfate [cytosol] + H+ [cytosol] | several | - | ECO111_1535 | -
Sulfate transport via ABC system (periplasm) | ATP [cytosol] + Sulfate [periplasm] + H2O [cytosol] => ADP [cytosol] + H+ [cytosol] + Sulfate [cytosol] + Phosphate [cytosol] | several | 3.6.3.25 | (ECO111_3151 and ECO111_3154 and ECO111_3153 and ECO111_3152) or (ECO111_0773 and ECO111_0774 and ECO111_0775) or (ECO111_3151 and ECO111_3153 and ECO111_3152 and ECO111_4740) | -
Thiosulfate transport via ABC system (periplasm) | ATP [cytosol] + Thiosulfate [periplasm] + H2O [cytosol] => ADP [cytosol] + Thiosulfate [cytosol] + Phosphate [cytosol] + H+ [cytosol] | several | 3.6.3.25 | (ECO111_3151 and ECO111_3154 and ECO111_3153 and ECO111_3152) or (ECO111_3151 and ECO111_3153 and ECO111_3152 and ECO111_4740) | -
Tungstate transport via ABC system (periplasm) | ATP [cytosol] + tungstate [periplasm] + H2O [cytosol] => ADP [cytosol] + Phosphate [cytosol] + H+ [cytosol] + tungstate [cytosol] | several | 3.6.3.55 | ECO111_0773 and ECO111_0774 and ECO111_0775 | -
ENTERtex | H+ [periplasm] + Enterochelin [periplasm] => Enterochelin [extracellular] + H+ [cytosol] | several | - | ECO111_3858 | -
Salmochelin S4 Fe III binding spontaneous | Fe3+ + Salmochelin-S4 => Salmochelin-S4-Fe-III | extracellular | - | none (spontaneous) | -
Salmochelin s2 Fe III sequestration | Fe3+ + Salmochelin-S2 => Salmochelin-S2-Fe-III | extracellular | - | none (spontaneous) | -
Salmochelin S4 Fe III transport via ABC system periplasm | ATP [cytosol] + Salmochelin-S4-Fe-III [periplasm] + H2O [cytosol] => ADP [cytosol] + Salmochelin-S4-Fe-III [cytosol] + H+ [cytosol] + Phosphate [cytosol] | several | - | ECO111_0622 and ECO111_0618 and ECO111_0620 and ECO111_0619 | -
Salmochelin S4 Fe III reduction Fe III unloading | Reduced FMN + 2 Salmochelin-S4-Fe-III => 2 Fe2+ + FMN + 2 H+ + 2 Salmochelin-S4 | cytosol | - | iroD | -
Salmochelin S4 Fe III reduction Fe III unloading | Reduced riboflavin + 2 Salmochelin-S4-Fe-III => Riboflavin + 2 Fe2+ + 2 H+ + 2 Salmochelin-S4 | cytosol | - | iroD | -
Salmochelin S4 Fe III reduction Fe III unloading | 2 Salmochelin-S4-Fe-III + FADH2 => FAD + 2 H+ + 2 Fe2+ + 2 Salmochelin-S4 | cytosol | - | iroD | -
Salmochelin s2 Fe III transport via ABC system periplasm | ATP [cytosol] + Salmochelin-S2-Fe-III [periplasm] + H2O [cytosol] => ADP [cytosol] + Salmochelin-S2-Fe-III [cytosol] + Phosphate [cytosol] + H+ [cytosol] | several | - | ECO111_0622 and ECO111_0618 and ECO111_0620 and ECO111_0619 | -
Salmochelin s2 Fe III reduction and offloading | 2 Salmochelin-S2-Fe-III + FADH2 => 2 H+ + FAD + 2 Fe2+ + 2 Salmochelin-S2 | cytosol | - | iroD | -
Salmochelin s2 hydrolase | H2O + Salmochelin-S2 => Salmochelin-S1 + Salmochelin-SX | cytosol | - | iroD | -
Salmochelin s1 hydrolase | Salmochelin-S1 + H2O => 2,3-dihydroxybenzoylserine + Salmochelin-SX | cytosol | - | iroD | -
Salmochelin s2 Fe III reduction and offloading | Reduced FMN + 2 Salmochelin-S2-Fe-III => 2 Fe2+ + FMN + 2 Salmochelin-S2 + 2 H+ | cytosol | - | iroD | -
Salmochelin s2 Fe III reduction and offloading | Reduced riboflavin + 2 Salmochelin-S2-Fe-III => 2 Fe2+ + Riboflavin + 2 H+ + 2 Salmochelin-S2 | cytosol | - | iroD | -
Cadmium (Cd+2) ABC transporter (periplasm) | H2O [cytosol] + ATP [cytosol] + Cadmium [cytosol] => ADP [cytosol] + H+ [cytosol] + Phosphate [cytosol] + Cadmium [periplasm] | several | 3.6.3.3, 3.6.3.46 | ECO111_4277 | -
Cadmium (+2) transport in via permease (no H+) | Cadmium [periplasm] => Cadmium [cytosol] | several | - | ECO111_3863 | -
Cadmium (Cd+2) transport out via proton antiport (periplasm) | H+ [periplasm] + Cadmium [cytosol] => H+ [cytosol] + Cadmium [periplasm] | several | - | ECO111_4738 or ECO111_0762 | -
Cobalt (Co+2) ABC transporter (periplasm) | Co2+ [cytosol] + ATP [cytosol] + H2O [cytosol] => ADP [cytosol] + H+ [cytosol] + Co2+ [periplasm] + Phosphate [cytosol] | several | - | ECO111_4277 | -
Cobalt transport in via permease (no H+) | Co2+ [periplasm] => Co2+ [cytosol] | several | - | ECO111_3863 or ECO111_4641 | -
Cobalt (Co+2) transport out via proton antiport (periplasm) | H+ [periplasm] + Co2+ [cytosol] => H+ [cytosol] + Co2+ [periplasm] | several | - | ECO111_0762 or ECO111_4738 | -
Potassium ABC transporter (periplasm) | potassium [periplasm] + ATP [cytosol] + H2O [cytosol] => ADP [cytosol] + Phosphate [cytosol] + potassium [cytosol] + H+ [cytosol] | several | 3.6.3.10, 3.6.3.12 | ECO111_0716 and ECO111_0715 and ECO111_0714 | -
Potassium transport out via proton antiport (periplasm) | H+ [periplasm] + potassium [cytosol] => H+ [cytosol] + potassium [periplasm] | several | - | ECO111_1548 or ECO111_0910 or kefB or ECO111_0048 | -
Potassium transport in via proton symport (periplasm) | H+ [periplasm] + potassium [periplasm] => potassium [cytosol] + H+ [cytosol] | several | - | (ECO111_1674 and ECO111_4110 and ECO111_4675) or ECO111_1578 or ECO111_4581 | -
Manganese (Mn+2) transport out via proton antiport (periplasm) | Mn2+ [cytosol] + H+ [periplasm] => H+ [cytosol] + Mn2+ [periplasm] | several | - | ECO111_4738 or ECO111_0762 | -
Manganese transport in via permease (no H+) | Mn2+ [periplasm] => Mn2+ [cytosol] | several | - | ECO111_3863 | -
Nickle (Ni+2) ABC transporter (periplasm) | nickel [cytosol] + ATP [cytosol] + H2O [cytosol] => ADP [cytosol] + nickel [periplasm] + H+ [cytosol] + Phosphate [cytosol] | several | 3.6.3.24 | ECO111_4277 | -
Nickel (+2) transport in via permease (no H+) | nickel [periplasm] => nickel [cytosol] | several | - | ECO111_4641 | -
Nickle (Ni+2) transport out via proton antiport (periplasm) | H+ [periplasm] + nickel [cytosol] => H+ [cytosol] + nickel [periplasm] | several | - | ECO111_4738 or ECO111_0762 | -
Nickel transport via ABC system (uptake, periplasm) | H2O [cytosol] + ATP [cytosol] + nickel [periplasm] => ADP [cytosol] + nickel [cytosol] + Phosphate [cytosol] + H+ [cytosol] | several | 3.6.3.24 | (ECO111_4284 and ECO111_4285 and ECO111_4286 and ECO111_4287 and ECO111_4288) or ECO111_5127 | -
Nitrite transport in via proton symport, reversible (periplasm) | Nitrite [periplasm] + H+ [periplasm] <=> Nitrite [cytosol] + H+ [cytosol] | several | - | ECO111_4177 or ECO111_1554 | -
Nitrate transport in via nitrite antiport (periplasm) | Nitrite [cytosol] + Nitrate [periplasm] => Nitrite [periplasm] + Nitrate [cytosol] | several | - | ECO111_1554 or ECO111_1554 | -
Zinc (Zn+2) ABC transporter, efflux (periplasm) | Zinc [cytosol] + ATP [cytosol] + H2O [cytosol] => ADP [cytosol] + H+ [cytosol] + Zinc [periplasm] + Phosphate [cytosol] | several | 3.6.3.5 | ECO111_4277 | -
Zinc transport in via permease (no H+) | Zinc [periplasm] => Zinc [cytosol] | several | - | ECO111_3863 | -
Zinc (Zn+2) transport out via proton antiport (periplasm) | H+ [periplasm] + Zinc [cytosol] => H+ [cytosol] + Zinc [periplasm] | several | - | ECO111_4738 or ECO111_0762 | -
Zinc (Zn+2) transport via ABC system (periplasm) | ATP [cytosol] + Zinc [periplasm] + H2O [cytosol] => ADP [cytosol] + Phosphate [cytosol] + Zinc [cytosol] + H+ [cytosol] | several | 3.6.3.5 | ECO111_2379 and ECO111_2381 and ECO111_2380 | -